One subsystem of AGORA2 Enterococcus faecium TC 6, a genome-scale metabolic model of Enterococcus faecium TC 6, version 2.01: 9 reactions and 13 genes.

1. Lysine biosynthesis AAA pathway 2/AcetylCoA to Lysine
   N2-Acetyl-L-aminoadipyl-delta-phosphate + Nicotinamide adenine dinucleotide phosphate - reduced → N2-Acetyl-L-aminoadipate semialdehyde + Nicotinamide adenine dinucleotide phosphate + hydrogenphosphate  (cytosol)
   Genes: EFZG_RS15135 or E6A31_RS02070
   MetaNetX MNXR22677

2. N2-(D-1-carboxylethyl)-L-lysine:NADP+ oxidoreductase (L-lysine-forming)
   Water + Lysopine + Nicotinamide adenine dinucleotide phosphate ⇌ proton + L-lysine + Nicotinamide adenine dinucleotide phosphate - reduced + Pyruvate  (cytosol)
   Genes: WP_002298207.1 or EFZG_RS07665

3. lysine decarboxylase, EC 4.1.1.18
   proton + L-lysine → 1,5-Diaminopentane + Carbon dioxide  (cytosol)
   MetaNetX MNXR3346

4. 4-hydroxy-tetrahydrodipicolinate synthase
   L-Aspartate 4-semialdehyde + Pyruvate ⇌ 4-hydroxy-tetrahydrodipicolinate + Water + proton  (cytosol)
   Genes: 565666.3.1461.peg or 565666.3.1621.peg or 565666.3.91.peg

5. 4-hydroxy-tetrahydrodipicolinate reductase
   4-hydroxy-tetrahydrodipicolinate + proton + Nicotinamide adenine dinucleotide - reduced ⇌ Water + Nicotinamide adenine dinucleotide + 2,3,4,5-Tetrahydrodipicolinate  (cytosol)
   Genes: 565666.3.1620.peg

6. L,L-diaminopimelate aminotransferase (irreversible)
   L-glutamate + Water + proton + 2,3,4,5-Tetrahydrodipicolinate → LL-2,6-Diaminoheptanedioate + 2-Oxoglutarate  (cytosol)
   Genes: 565666.3.1619.peg

7. diaminopimelate epimerase, EC 5.1.1.7
   LL-2,6-Diaminoheptanedioate ⇌ meso-2,6-Diaminoheptanedioate  (cytosol)
   Genes: dapF or EFZG_RS15155
   MetaNetX MNXR1432

8. Acetyl-L,L-diaminopimelate aminotransferase, EC 2.6.1.-
   2-Oxoglutarate + N6-Acetyl-LL-2,6-diaminoheptanedioate ⇌ N Acetyl L 2 amino 6 oxopimelate + L-glutamate  (cytosol)
   Genes: 565666.3.1616.peg
   MetaNetX MNXR36038

9. N-acetyl-L,L-diaminopimelate deacetylase irreversible
   Water + N6-Acetyl-LL-2,6-diaminoheptanedioate → LL-2,6-Diaminoheptanedioate + Acetate  (cytosol)
   Genes: 565666.3.1622_17.peg

Genes: 565666.3.1619.peg, 565666.3.1620.peg, 565666.3.1461.peg, 565666.3.1621.peg, 565666.3.91.peg, EFZG_RS15135, E6A31_RS02070, 565666.3.1616.peg, WP_002298207.1, EFZG_RS07665, 565666.3.1622_17.peg, dapF, EFZG_RS15155

Subsystem: Lysine metabolism